One subsystem of 306537.10 (emmamglass/ProbioticsAndWomensHealth), a genome-scale metabolic model of Corynebacterium jeikeium K411: 12 reactions and 9 genes.
The model file names no subsystems; reactions are grouped by the subsystem or pathway that their identifiers have in BiGG, VMH, KEGG or MetaCyc, so a group may be only a fragment of its pathway.
The model names genes by KEGG entries, such as cjk:jk1466. These are probably homologs, not this organism's own genes.

reaction | equation | compartment | EC | gene rule | PMID
ATP:pantothenate 4'-phosphotransferase | Pantetheine + ATP <-> Phosphopantetheine + ADP + H+ | cytosol | 2.7.1.33, 2.7.1.34 | cjk:jk1466 | -
Pantetheine-Phosphate Adenylyltransferase | ATP + Phosphopantetheine -> PPi + Dephospho-CoA | cytosol | 2.7.7.3 | cjk:jk1209 | -
Dephospho-Coa Kinase | Dephospho-CoA + ATP -> ADP + CoA + H+ | cytosol | 2.7.1.24 | cjk:jk0825 | -
ATP:pantothenate 4'-phosphotransferase | N-Pantothenoylcysteine + ATP <-> ADP + H+ + (R)-4'-Phosphopantothenoyl-L-cysteine | cytosol | 2.7.1.33 | cjk:jk1466 | -
N-[(R)-4'-Phosphopantothenoyl]-L-cysteine carboxy-lyase | (R)-4'-Phosphopantothenoyl-L-cysteine + H+ -> Phosphopantetheine + CO2 | cytosol | 4.1.1.36 | cjk:jk1017 | -
Acetolactate Synthase | 2 Pyruvate + H+ -> CO2 + ALCTT | cytosol | 2.2.1.6 | cjk:jk1300 or cjk:jk1299 | -
2,3-Dihydroxy-3-Methylbutanoate:Nadp+ Oxidoreductase (Isomerizing) | ALCTT + NADPH + H+ <-> NADP + 2,3-Dihydroxy-isovalerate | cytosol | 1.1.1.86 | cjk:jk1298 | -
2,3-Dihydroxy-3-methylbutanoate hydro-lyase | 2,3-Dihydroxy-isovalerate -> H2O + 3-Methyl-2-oxobutanoate | cytosol | 4.2.1.9 | cjk:jk1303 | -
3-CH3-2-OXOBUTANOATE-OH-CH3-XFER-RXN | H2O + 3-Methyl-2-oxobutanoate + 5-10-Methylenetetrahydrofolate <-> 2-Dehydropantoate + Tetrahydrofolate | cytosol | 2.1.2.11 | cjk:jk0674 | -
ATP:pantothenate 4-phosphotransferase | H2O [cytosol] + ATP [cytosol] + PAN [extracellular] -> ADP [cytosol] + Phosphate [cytosol] + H+ [cytosol] + PAN [cytosol] | several | - | - | -
ATP:pantothenate 4'-phosphotransferase | ATP + PAN <-> ADP + H+ + 4-phosphopantothenate | cytosol | 2.7.1.33 | cjk:jk1466 | -
(R)-4'-Phosphopantothenate:L-Cysteine Ligase | 4-phosphopantothenate + CTP + L-Cysteine -> CMP + PPi + 2 H+ + (R)-4'-Phosphopantothenoyl-L-cysteine | cytosol | 6.3.2.5 | cjk:jk1017 | -

Subsystem: Pantothenate and CoA biosynthesis